# Fatty acid degradation - Helicobacter pylori 2018
KEGG pathway hpw00071
Organism: Helicobacter pylori 2018 (Prokaryotes > Bacteria > Campylobacterota > Helicobacter)
The steps and any description are KEGG's general ones. This genome's genes are matched to them by orthology.
Class: Metabolism > Lipid metabolism

Reactions
- 3-Oxohexanoyl-CoA <=> Butanoyl-CoA + Acetyl-CoA. Acetyl-CoA + Butanoyl-CoA <=> CoA + 3-Oxohexanoyl-CoA (R01177, EC 2.3.1.9). Catalysed by acetyl-CoA C-acetyltransferase: hp2018_0685.
- Acetoacetyl-CoA <=> Acetyl-CoA. 2 Acetyl-CoA <=> CoA + Acetoacetyl-CoA (R00238, EC 2.3.1.9). Catalysed by acetyl-CoA C-acetyltransferase: hp2018_0685.
